One subsystem of SRR9220697.asm1 (Gibbons-Lab/2021_microbiome_course_data), a genome-scale metabolic model of an organism or community that the file does not name: 7 reactions and 8 genes.
The model file names no subsystems; reactions are grouped by the subsystem or pathway that their identifiers have in BiGG, VMH, KEGG or MetaCyc, so a group may be only a fragment of its pathway.

reaction | equation | compartment | EC | gene rule | PMID
3-hydroxyacyl-CoA dehydratase (3-hydroxyisobutyryl-CoA) (mitochondria) | 2-Methylprop-2-enoyl-CoA + H2O => (S)-3-Hydroxyisobutyryl-CoA | cytosol | 4.2.1.17 | k141_57_132 | -
2 Methylprop 2 enoyl CoA  2 Methylbut 2 enoyl CoA | Trans-2-Methylbut-2-enoyl-CoA + H2O => (S)-3-Hydroxy-2-methylbutyryl-CoA | cytosol | 4.2.1.17 | k141_57_132 | -
3 hydroxyacyl CoA dehydrogenase  2 Methylacetoacetyl CoA | (S)-3-Hydroxy-2-methylbutyryl-CoA + NAD+ <=> 2-Methyl-3-acetoacetyl-CoA + H+ + NADH | cytosol | 1.1.1.178, 1.1.1.35 | k141_11_55 or k141_48_293 | -
2-Methylacetyl-CoA thiolase | 2-Methyl-3-acetoacetyl-CoA + CoA => Acetyl-CoA + Propanoyl-CoA | cytosol | 2.3.1.16, 2.3.1.9 | k141_41_110 | -
2-oxoisovalerate dehydrogenase (acylating; 4-methyl-2-oxopentaoate) | 4-Methyl-2-oxopentanoate + CoA + NAD+ <=> CO2 + Isovaleryl-CoA + NADH | cytosol | 1.2.1.25 | k141_31_55 or (k141_31_53 and k141_31_54 and k141_31_55) or (k141_31_53 and k141_31_55 and k141_31_56) or (k141_31_54 and k141_31_55 and k141_31_56) or (k141_31_53 and k141_31_54 and k141_31_55 and k141_31_56) | -
2-oxoisovalerate dehydrogenase (acylating; 3-methyl-2-oxobutanoate) | 3-Methyl-2-oxobutanoate + CoA + NAD+ => CO2 + Isobutyryl-CoA + NADH | cytosol | 1.2.1.25 | k141_31_55 or (k141_31_53 and k141_31_54 and k141_31_55) or (k141_31_53 and k141_31_55 and k141_31_56) or (k141_31_54 and k141_31_55 and k141_31_56) or (k141_31_53 and k141_31_54 and k141_31_55 and k141_31_56) | -
2-oxoisovalerate dehydrogenase (acylating; 3-methyl-2-oxopentanoate) | (S)-3-Methyl-2-oxopentanoate + CoA + NAD+ => 2-Methylbutanoyl-CoA + CO2 + NADH | cytosol | 1.2.1.25 | k141_31_55 or (k141_31_53 and k141_31_54 and k141_31_55) or (k141_31_53 and k141_31_55 and k141_31_56) or (k141_31_54 and k141_31_55 and k141_31_56) or (k141_31_53 and k141_31_54 and k141_31_55 and k141_31_56) | -

Genes: k141_57_132, k141_11_55, k141_48_293, k141_41_110, k141_31_55, k141_31_53, k141_31_54, k141_31_56

Subsystem: Valine, leucine and isoleucine degradation